Phosphatidylethanolamine Biosynthesis PE(18:1(11Z)/22:1(13Z)) (SMP0071459, PW072475)

Organism: Mus musculus
Category: Metabolite Pathway / Metabolic
Propagated by homology from PW016122

Summary:
Phosphatidylethanolamines (PE) are a class of phospholipids that incorporate a phosphoric acid headgroup into a diacylglycerol backbone. They are the second most abundant phospholipid in eukaryotic cell membranes, and contrary to phosphatidylcholine, it is concentrated with phosphatidylserine in the cell membrane's inner leaflet. In the visualization, all enzymes that are dark green in colour are membrane-localized. The first pathway synthesizes phosphatidylethanolamine from ethanolamine via the Kennedy pathway. First, the cytosol-localized enzyme choline/ethanolamine kinase catalyzes the conversion of choline into phosphocholine. Second, choline-phosphate cytidylyltransferase, localized to the endoplasmic reticulum membrane, catalyzes the conversion of phosphocholine to CDP-choline. Last, choline/ethanolaminephosphotransferase catalyzes phosphatidylcholine biosynthesis from CDP-choline. It requires either magnesium or manganese ions as cofactors. Phosphatidylethanolamine is also synthesized from phosphatidylserine at the mitochondrial inner membrane by phosphatidylserine decarboxylase. Phosphatidylserine, itself, is synthesized using a base-exchange reaction with phosphatidylcholine. This reaction is catalyzed by phosphatidylserine synthase which is located in the endoplasmic reticulum membrane.

Reactions and transport:
1. PC(18:1(11Z)/22:1(13Z)) + L-Serine => Choline + PS(18:1(11Z)/22:1(13Z)); catalyst: Phosphatidylserine synthase 1 (Ptdss1); EC 2.7.8.-
2. Transport: PS(18:1(11Z)/22:1(13Z)) [Endoplasmic Reticulum Membrane] => PS(18:1(11Z)/22:1(13Z)) [Mitochondrial Inner Membrane]
3. PS(18:1(11Z)/22:1(13Z)) => PE(18:1(11Z)/22:1(13Z)) + Carbon dioxide; catalyst: Phosphatidylserine decarboxylase proenzyme, mitochondrial (Pisd)
4. Transport: PE(18:1(11Z)/22:1(13Z)) [Endoplasmic Reticulum Membrane] => PE(18:1(11Z)/22:1(13Z)) [Mitochondrial Inner Membrane]
5. Ethanolamine + Adenosine triphosphate => Adenosine diphosphate + Hydrogen Ion + O-Phosphoethanolamine; catalyst: Choline kinase alpha (Chka); EC 2.7.1.82
6. Cytidine triphosphate + O-Phosphoethanolamine => CDP-Ethanolamine + Pyrophosphate; catalyst: Ethanolamine-phosphate cytidylyltransferase (Pcyt2); EC 2.7.7.14
7. CDP-Ethanolamine + DG(18:1(11Z)/22:1(13Z)/0:0) => Cytidine monophosphate + PE(18:1(11Z)/22:1(13Z)); catalyst: Choline/ethanolaminephosphotransferase 1 (Cept1)

Linked pathways:
Phosphatidylcholine Biosynthesis via PC(18:1(11Z)/22:1(13Z))

Proteins:
Phosphatidylserine synthase 1 (Ptdss1, Q99LH2); Ethanolamine-phosphate cytidylyltransferase (Pcyt2, Q922E4); Choline kinase alpha (Chka, O54804); Choline/ethanolaminephosphotransferase 1 (Cept1, Q8BGS7); Phosphatidylserine decarboxylase proenzyme, mitochondrial (Pisd, Q8BSF4)

Metabolites:
Adenosine diphosphate; Adenosine triphosphate; CDP-Ethanolamine; Carbon dioxide; Choline; Cytidine monophosphate; Cytidine triphosphate; DG(18:1(11Z)/22:1(13Z)/0:0); Ethanolamine; Hydrogen Ion; L-Serine; O-Phosphoethanolamine; PC(18:1(11Z)/22:1(13Z)); PE(18:1(11Z)/22:1(13Z)); PS(18:1(11Z)/22:1(13Z)); Pyrophosphate

References:
PMID 19468303, PMID 15489334, PMID 15161093, PMID 21183079, PMID 10432300, PMID 16141072, PMID 6862014